A KEGG organism pathway
Organism: Streptomyces sp. CNQ-509 (Prokaryotes > Bacteria > Actinomycetota > Streptomyces)
Derived from the reference map by orthology, which does not show that the pathway is active here.

Reactions
3-Phosphonopyruvate => Phosphonoacetaldehyde. 3-Phosphonopyruvate <=> Phosphonoacetaldehyde + CO2 (R04053, EC 4.1.1.82). Catalysed by phosphonopyruvate decarboxylase: AA958_29495.
Demethylphosphinothricin => N-Acetyldemethylphosphinothricin. Demethylphosphinothricin + Acetyl-CoA <=> N-Acetyldemethylphosphinothricin + CoA (R08871, EC 2.3.1.183). Catalysed by phosphinothricin acetyltransferase: AA958_19955.
L-Phosphinothricin => N-Acetylphosphinothricin. Acetyl-CoA + L-Phosphinothricin <=> CoA + N-Acetylphosphinothricin (R08938, EC 2.3.1.183). Catalysed by phosphinothricin acetyltransferase: AA958_19955.

This pathway is Phosphonate and phosphinate metabolism - Streptomyces sp. CNQ-509.
KEGG pathway strc00440
Class: Metabolism > Metabolism of other amino acids
